Gut microbiome atlas model msp_1263c: Glycerophospholipid metabolism
Organism: Prevotella sp. UBA641 (metagenomic species pangenome msp_1263c)
15 reactions.
The model file names no subsystems; reactions are grouped by the subsystem or pathway that their identifiers have in BiGG, VMH, KEGG or MetaCyc, so a group may be only a fragment of its pathway.

1. 1-Acyl-sn-glycero-3-phosphocholine acylhydrolase, EC 3.1.1.5, 3.1.1.4
   H2O + 2-Lysolecithin → Carboxylic acid + H+ + Glycerophosphocholine  (cytosol)

2. L-2-Lysophosphatidylethanolamine aldehydohydrolase, EC 3.1.1.5
   H2O + L-1-Lysophosphatidylethanolamine ⇌ Carboxylic acid + Glycerophosphoethanolamine  (cytosol)

3. sn-Glycero-3-phosphoethanolamine glycerophosphohydrolase, EC 3.1.4.2, 3.1.4.46
   H2O + Glycerophosphoethanolamine → Glycerol-3-phosphate + Aminoethanol  (cytosol)

4. sn-Glycerol-3-phosphate:(acceptor) 2-oxidoreductase, EC 1.1.99.5
   FAD + Glycerol-3-phosphate ⇌ Glycerone-phosphate + FADH2  (cytosol)

5. sn-Glycerol-3-phosphate:NADP+ 2-oxidoreductase, EC 1.1.1.261, 1.1.1.94
   NADPH + H+ + Glycerone-phosphate → NADP + Glycerol-3-phosphate  (cytosol)

6. CDPdiacylglycerol:sn-glycerol-3-phosphate 3-phosphatidyltransferase, EC 2.7.8.5
   Glycerol-3-phosphate + CDP-diacylglycerol → CMP + Phosphatidylglycerophosphate  (cytosol)

7. Phosphatidylglycerophosphate phosphohydrolase, EC 3.1.3.27
   H2O + Phosphatidylglycerophosphate → Phosphate + H+ + Phosphatidylglycerol  (cytosol)

8. rxn06081, EC 2.7.8.-
   CDP-diacylglycerol + Phosphatidylglycerol → CMP + Cardiolipin  (cytosol)

9. cardiolipin synthase, EC 2.7.8.-
   2 Phosphatidylglycerol ⇌ Glycerol + Cardiolipin  (cytosol)

10. sn-Glycero-3-phosphocholine glycerophosphohydrolase, EC 3.1.4.2, 3.1.4.46
   H2O + Glycerophosphocholine → Glycerol-3-phosphate + Choline  (cytosol)

11. CTP:phosphatidate cytidyltransferase, EC 2.7.7.41
   CTP + 1,2-diacyl-sn-glycerol 3-phosphate ⇌ PPi + CDP-diacylglycerol  (cytosol)

12. Phsophatidyl-L-serine carboxy-lyase, EC 4.1.1.65
   H+ + ps_BS → CO2 + Phosphatidylethanolamine  (cytosol)

13. S-Adenosyl-L-methionine:phosphatidylethanolamine N-methyltransferase, EC 2.1.1.17
   S-Adenosyl-L-methionine + Phosphatidylethanolamine → S-Adenosyl-homocysteine + H+ + Phosphatidyl-N-methylethanolamine  (cytosol)

14. S-Adenosyl-L-methionine:phosphatidyl-N-methylethanolamine, EC 2.1.1.71
   S-Adenosyl-homocysteine + H+ + Lecithin → S-Adenosyl-L-methionine + Phosphatidyl-N-dimethylethanolamine  (cytosol)

15. S-Adenosyl-L-methionine:phosphatidyl-N-methylethanolamine, EC 2.1.1.71
   S-Adenosyl-L-methionine + Phosphatidyl-N-methylethanolamine ⇌ S-Adenosyl-homocysteine + Phosphatidyl-N-dimethylethanolamine  (cytosol)